One subsystem of 65058.66 (emmamglass/PATHGENN), a genome-scale metabolic model of Corynebacterium ulcerans: 13 reactions and 12 genes.
The model file names no subsystems; reactions are grouped by the subsystem or pathway that their identifiers have in BiGG, VMH, KEGG or MetaCyc, so a group may be only a fragment of its pathway.
Gene identifiers with a prefix, such as cul:CULC22_00953, appear to be sequence matches in KEGG and can belong to other species.

1. Acetolactate Synthase, EC 2.2.1.6
   2 Pyruvate + H+ -> ALCTT + CO2  (cytosol)
   Genes: cul:CULC22_00953 or cul:CULC22_00952

2. 2,3-Dihydroxy-3-Methylbutanoate:Nadp+ Oxidoreductase (Isomerizing), EC 1.1.1.86
   NADPH + H+ + ALCTT <-> NADP + 2,3-Dihydroxy-isovalerate  (cytosol)
   Genes: cuc:CULC809_00939

3. 2,3-Dihydroxy-3-methylbutanoate hydro-lyase, EC 4.2.1.9
   2,3-Dihydroxy-isovalerate -> H2O + 3-Methyl-2-oxobutanoate  (cytosol)
   Genes: cun:Cul210932_0978

4. (R)-Pantoate:NADP+ 2-oxidoreductase, EC 1.1.1.169
   Pantoate + NADP <-> 2-Dehydropantoate + NADPH + H+  (cytosol)
   Genes: cun:Cul210932_0837

5. ATP:pantothenate 4'-phosphotransferase, EC 2.7.1.33, 2.7.1.34
   Pantetheine + ATP <-> Phosphopantetheine + ADP + H+  (cytosol)
   Genes: cul:CULC22_00786

6. Pantetheine-Phosphate Adenylyltransferase, EC 2.7.7.3
   Phosphopantetheine + ATP -> Dephospho-CoA + PPi  (cytosol)
   Genes: cul:CULC22_00992

7. Dephospho-Coa Kinase, EC 2.7.1.24
   ATP + Dephospho-CoA -> ADP + CoA + H+  (cytosol)
   Genes: cun:Cul210932_1038

8. ATP:pantothenate 4'-phosphotransferase, EC 2.7.1.33
   N-Pantothenoylcysteine + ATP <-> (R)-4'-Phosphopantothenoyl-L-cysteine + ADP + H+  (cytosol)
   Genes: cul:CULC22_00786

9. N-[(R)-4'-Phosphopantothenoyl]-L-cysteine carboxy-lyase, EC 4.1.1.36
   (R)-4'-Phosphopantothenoyl-L-cysteine + H+ -> CO2 + Phosphopantetheine  (cytosol)
   Genes: cun:Cul210932_1291

10. CoA:apo-[acyl-carrier-protein] pantetheinephosphotransferase, EC 2.7.8.-, 2.7.8.7
   apo-ACP + CoA <-> Adenosine 3-5-bisphosphate + ACP  (cytosol)
   Genes: cun:Cul210932_1824 or acti:UA75_21480 or ahg:AHOG_18560

11. ATP:pantothenate 4-phosphotransferase
   PAN [extracellular] + H2O [cytosol] + ATP [cytosol] -> ADP [cytosol] + Phosphate [cytosol] + H+ [cytosol] + PAN [cytosol]

12. ATP:pantothenate 4'-phosphotransferase, EC 2.7.1.33
   PAN + ATP <-> 4-phosphopantothenate + ADP + H+  (cytosol)
   Genes: cul:CULC22_00786

13. (R)-4'-Phosphopantothenate:L-Cysteine Ligase, EC 6.3.2.5
   4-phosphopantothenate + CTP + L-Cysteine -> PPi + CMP + 2 H+ + (R)-4'-Phosphopantothenoyl-L-cysteine  (cytosol)
   Genes: cun:Cul210932_1291

Genes: cun:Cul210932_0978, cul:CULC22_00953, cul:CULC22_00952, cul:CULC22_00992, cun:Cul210932_0837, cun:Cul210932_1038, cul:CULC22_00786, cun:Cul210932_1291, cuc:CULC809_00939, cun:Cul210932_1824, acti:UA75_21480, ahg:AHOG_18560

Subsystem: Pantothenate and CoA biosynthesis